One subsystem of output_orthofinder_from_IAI1 (PaulineGHG/aucomana), a genome-scale metabolic model of an organism or community that the file does not name: 3 reactions and 5 genes.

- NADP+ + L-aspartate 4-semialdehyde + phosphate <-> L-aspartyl-4-phosphate + NADPH + H+ in the cytosol. aspartate-semialdehyde dehydrogenase, NAD(P)-binding, encoded by EC042_3700.
- L-aspartate + ATP -> L-aspartyl-4-phosphate + ADP in the cytosol. fused aspartokinase I; homoserine dehydrogenase I, encoded by (EC042_0001) or (EC042_4393) or (EC042_4314).
- pyruvate + L-aspartate 4-semialdehyde -> (2S,4S)-4-hydroxy-2,3,4,5-tetrahydrodipicolinate + H2O + H+ in the cytosol. dihydrodipicolinate synthase, encoded by EC042_2679.

Genes: EC042_3700, EC042_0001, EC042_4393, EC042_4314, EC042_2679

Subsystem: dipicolinate biosynthesis